1034346.9 (emmamglass/ProbioticsAndWomensHealth): Propanoate metabolism
Organism: Dielma fastidiosa
7 reactions and 9 genes.
The model file names no subsystems; reactions are grouped by the subsystem or pathway that their identifiers have in BiGG, VMH, KEGG or MetaCyc, so a group may be only a fragment of its pathway.
Gene identifiers with a prefix, such as erb:A4V01_14380, appear to be sequence matches in KEGG and can belong to other species.

- Propionate + ATP ⇌ Propionyl phosphate + ADP in the cytosol. ATP:propanoate phosphotransferase (EC 2.7.2.1, 2.7.2.15), encoded by erb:A4V01_14380.
- Phosphate + Propionyl-CoA ⇌ CoA + Propionyl phosphate in the cytosol. PTAALT-RXN (EC 2.3.1.-, 2.3.1.222, 2.3.1.8), encoded by csh:Closa_1864 or spat:A0O21_06450.
- Propionate + ATP + CoA ⇌ ADP + Phosphate + Propionyl-CoA in the cytosol. Propanoate:CoA ligase (ADP-forming) (EC 6.2.1.13), encoded by faa:HMPREF0389_00226.
- 2-Oxobutyrate + CoA + 2 Oxidizedferredoxin ⇌ Propionyl-CoA + CO2 + H+ + 2 Reducedferredoxin in the cytosol. 2-oxobutanoate:ferredoxin 2-oxidoreductase (CoA-propanoylating) (EC 1.2.7.1, 1.2.7.2), encoded by asc:ASAC_1055.
- CoA + 2-Oxobutyrate ⇌ Formate + Propionyl-CoA in the cytosol. 2-Oxobutanoate formate lyase (EC 2.3.1.-, 2.3.1.54), encoded by agn:AFK25_14275 or vpr:Vpar_0254.
- Propanal + NADH + H+ ⇌ Optal + NAD in the cytosol. Propane-1,3-diol:NAD+ 1-oxidoreductase (EC 1.1.1.1, 1.1.1.202), encoded by bce:BC2176.
- 2-Hydroxybutyrate + NAD ⇌ NADH + H+ + 2-Oxobutyrate in the cytosol. 2-Hydroxybutyrate:NAD+ oxidoreductase (EC 1.1.1.27), encoded by erb:A4V01_17800.

Genes: asc:ASAC_1055, erb:A4V01_14380, faa:HMPREF0389_00226, bce:BC2176, agn:AFK25_14275, vpr:Vpar_0254, erb:A4V01_17800, csh:Closa_1864, spat:A0O21_06450